AGORA2 Enterobacter cloacae subsp cloacae ENHKU01: Thiamine metabolism
Organism: Enterobacter cloacae subsp cloacae ENHKU01
15 reactions and 22 genes.

1. 4-amino-5-hydroxymethyl-2-methylpyrimidine synthetase
   5-amino-1-(5-phospho-D-ribosyl)imidazole + Water => 4-Amino-5-hydroxymethyl-2-methylpyrimidine + glycolaldehyde + 0.5 O2 + hydrogenphosphate  (cytosol)
   Genes: ECENHK_RS01245

2. hydroxymethylpyrimidine kinase (ATP), EC 2.7.1.49
   4-Amino-5-hydroxymethyl-2-methylpyrimidine + ATP => 4-Amino-2-methyl-5-phosphomethylpyrimidine + ADP + proton  (cytosol)
   Genes: ECENHK_RS14975

3. phosphomethylpyrimidine kinase, EC 2.7.4.7
   4-Amino-2-methyl-5-phosphomethylpyrimidine + ATP => 2-Methyl-4-amino-5-hydroxymethylpyrimidine diphosphate + ADP  (cytosol)
   Genes: 1211025.3.2954_18.peg

4. thiamine-phosphate diphosphorylase, EC 2.5.1.3
   2-Methyl-4-amino-5-hydroxymethylpyrimidine diphosphate + 4-Methyl-5-(2-phosphoethyl)-thiazole + proton => Diphosphate + Thiamin monophosphate  (cytosol)
   Genes: ECENHK_RS01240

5. Thiamin Phosphatase, EC 3.1.3.1, 3.1.3.100, 3.1.3.2
   Water + Thiamin monophosphate => hydrogenphosphate + Thiamin  (cytosol)
   Genes: WP_014884357.1

6. thiamine kinase, EC 2.7.1.89
   ATP + Thiamin => ADP + proton + Thiamin monophosphate  (cytosol)
   Genes: (ECENHK_RS08835 or WP_014883396.1) or WP_014884790.1

7. thiamine-phosphate kinase, EC 2.7.4.16
   ATP + Thiamin monophosphate => ADP + Thiamine diphosphate  (cytosol)
   Genes: WP_014882760.1 or ECENHK_RS05185

8. Thiamine-phosphate diphosphorylase
   2-Methyl-4-amino-5-hydroxymethylpyrimidine diphosphate + 4-Methyl-5-[2-(phosphonooxy)ethyl]-1,3-thiazole-2-carboxylate + 2 proton <=> Carbon dioxide + Diphosphate + Thiamin monophosphate  (cytosol)
   Genes: 1211025.3.236_5.peg

9. thiaminase, EC 3.5.99.2
   Water + Thiamin => 4-Amino-5-hydroxymethyl-2-methylpyrimidine + 4-Methyl-5-(2-hydroxyethyl)-thiazole + proton  (cytosol)
   Genes: ECENHK_RS06620 or WP_008501061.1

10. hydroxyethylthiazole kinase, EC 2.7.1.50
   4-Methyl-5-(2-hydroxyethyl)-thiazole + ATP => 4-Methyl-5-(2-phosphoethyl)-thiazole + ADP + proton  (cytosol)
   Genes: WP_014884529.1 or ECENHK_RS14980

11. 4-amino-2-methyl-5-phosphomethylpyrimidine synthetase
   5-amino-1-(5-phospho-D-ribosyl)imidazole + Water + Nicotinamide adenine dinucleotide => 4-Amino-2-methyl-5-phosphomethylpyrimidine + 2 Formate + 3 proton + Nicotinamide adenine dinucleotide - reduced  (cytosol)

12. 4-amino-2-methyl-5-phosphomethylpyrimidine synthetase
   5-amino-1-(5-phospho-D-ribosyl)imidazole + S-Adenosyl-L-methionine => 4-Amino-2-methyl-5-phosphomethylpyrimidine + carbon monoxide + 5-Deoxyadenosine + Formate + 2 proton + L-methionine  (cytosol)
   Genes: 1211025.3.237_16.peg

13. tRNA uracil 4-sulfurtransferase
   Adenylyl-[ThiS protein] + S-sulfanylcysteine-[IscS protein] + Nicotinamide adenine dinucleotide phosphate - reduced <=> AMP + HS-[IscS protein] + Nicotinamide adenine dinucleotide phosphate + Thiocarboxy-[ThiS protein]  (cytosol)
   Genes: 1211025.3.1023_21.peg

14. Thiazole synthase
   1-deoxy-D-xylulose 5-phosphate + Iminoglycine + Thiocarboxy-[ThiS protein] <=> 2-[(2R,5Z)-2-Carboxy-4-methylthiazol-5(2H)-ylidene]ethyl phosphate + 2 Water + proton + [ThiS protein]  (cytosol)
   Genes: 1211025.3.233.peg

15. thiazole phosphate synthesis
   ATP + L-cysteine + 1-deoxy-D-xylulose 5-phosphate + L-tyrosine => 4-Hydroxy-benzyl alcohol + 4-Methyl-5-(2-phosphoethyl)-thiazole + L-alanine + AMP + Carbon dioxide + Water + proton + Diphosphate  (cytosol)
   Genes: ECENHK_RS01235 and unknown genes and (ECENHK_RS01230 or WP_014882071.1) and unknown gene and ECENHK_RS01225

Genes: ECENHK_RS01245, 1211025.3.237_16.peg, 1211025.3.233.peg, WP_014884529.1, ECENHK_RS14980, ECENHK_RS14975, 1211025.3.2954_18.peg, 1211025.3.1023_21.peg, WP_014884357.1, ECENHK_RS01235, ECENHK_RS01230, WP_014882071.1, ECENHK_RS01225, ECENHK_RS08835, WP_014883396.1, WP_014884790.1, ECENHK_RS06620, WP_008501061.1, WP_014882760.1, ECENHK_RS05185, ECENHK_RS01240, 1211025.3.236_5.peg